Organism: Homo sapiens
Category: Metabolite Pathway / Metabolic

## Summary
A triglyceride (TG, triacylglycerol, TAG, or triacylglyceride) is an ester derived from glycerol and three fatty acids. Triglycerides are the main constituents of body fat in humans and other animals, as well as vegetable fat. They are also present in the blood to enable the bidirectional transference of adipose fat and blood glucose from the liver, and are a major component of human skin oils. (Wikipedia) De novo biosynthesis of triglycerides is also known as the phosphatidic acid pathway, and it is mainly associated with the liver and adipose tissue. All membrane-localized enzymes are coloured dark green in the image. First, dihydroxyacetone phosphate (or glycerone phosphate) from glycolysis is used by the cytosolic enzyme glycerol-3-phosphate dehydrogenase [NAD(+)] to synthesize sn-glycerol 3-phosphate. Second, the mitochondrial outer membrane enzyme glycerol-3-phosphate acyltransferase esterifies an acyl-group to the sn-1 position of sn-glycerol 3-phosphate to form 1-acyl-sn-glycerol 3-phosphate (lysophosphatidic acid or LPA). The next three steps are localized to the endoplasmic reticulum membrane. The enzyme 1-acyl-sn-glycerol-3-phosphate acyltransferase converts LPA into phosphatidic acid (1,2-diacyl-sn-glycerol 3-phosphate) by esterifying an acyl-group to the sn-2 position of the glycerol backbone. Next, magnesium-dependent phosphatidate phosphatase catalyzes the conversion of phosphatidic acid into diacylglycerol. Last, the enzyme diacylglycerol O-acyltransferase synthesizes triacylglycerol from diacylglycerol and a fatty acyl-CoA.

## Reactions and transport
1. NADH + Dihydroxyacetone phosphate + Hydrogen Ion => NAD + Glycerol 3-phosphate; enzyme: Glycerol-3-phosphate dehydrogenase [NAD(+)], cytoplasmic (GPD1)
2. Stearoyl-CoA + Glycerol 3-phosphate => Coenzyme A + LPA(18:0/0:0); enzyme: Glycerol-3-phosphate acyltransferase 1, mitochondrial (GPAM)
3. LPA(18:0/0:0) + Palmityl-CoA => Coenzyme A + PA(18:0/16:0); enzyme: 1-acyl-sn-glycerol-3-phosphate acyltransferase alpha (AGPAT1)
4. Water + PA(18:0/16:0) => Phosphate + DG(18:0/16:0/0:0); enzyme: Phosphatidate phosphatase LPIN1 (LPIN1)
5. Palmitoleyl-CoA + DG(18:0/16:0/0:0) => Coenzyme A + TG(18:0/16:0/16:1(9Z)); enzyme: Diacylglycerol O-acyltransferase 1 (DGAT1)

## Linked pathways
Glycolysis via Dihydroxyacetone phosphate

## Proteins
Glycerol-3-phosphate acyltransferase 1, mitochondrial (GPAM, Q9HCL2); Glycerol-3-phosphate dehydrogenase [NAD(+)], cytoplasmic (GPD1, P21695); 1-acyl-sn-glycerol-3-phosphate acyltransferase alpha (AGPAT1, Q99943); Diacylglycerol O-acyltransferase 1 (DGAT1, O75907); Phosphatidate phosphatase LPIN1 (LPIN1, Q14693)

## Metabolites
Coenzyme A; DG(18:0/16:0/0:0); Dihydroxyacetone phosphate; Glycerol 3-phosphate; Hydrogen Ion; LPA(18:0/0:0); NAD; NADH; PA(18:0/16:0); Palmitoleyl-CoA; Palmityl-CoA; Phosphate; Stearoyl-CoA; TG(18:0/16:0/16:1(9Z)); Water

## References
PMID 18238778, PMID 21873652, PMID 16214399, PMID 8944226, PMID 24549054, PMID 7772607, PMID 14702039, PMID 17974005

Pathway: De Novo Triacylglycerol Biosynthesis TG(18:0/16:0/16:1(9Z)) (SMP0018292, PW019167)